KBase model GCF_000014565.1: Pantothenate and CoA biosynthesis
Organism: Rhodococcus jostii RHA1
11 reactions and 11 genes.
The model file names no subsystems; reactions are grouped by the subsystem or pathway that their identifiers have in BiGG, VMH, KEGG or MetaCyc, so a group may be only a fragment of its pathway.

1. CoA:apo-[acyl-carrier-protein] pantetheinephosphotransferase, EC 2.7.8.-, 2.7.8.7
   CoA + apo-ACP <-> Adenosine 3-5-bisphosphate + ACP  (cytosol)
   Genes: RHA1_RS06910 and RHA1_RS28085

2. ATP:pantothenate 4'-phosphotransferase, EC 2.7.1.33
   ATP + PAN <-> ADP + H+ + 4-phosphopantothenate  (cytosol)
   Genes: RHA1_RS21500 or RHA1_RS28600

3. (R)-4'-Phosphopantothenate:L-cysteine ligase, EC 6.3.2.5
   CTP + L-Cysteine + 4-phosphopantothenate -> PPi + CMP + 2 H+ + (R)-4'-Phosphopantothenoyl-L-cysteine  (cytosol)
   Genes: RHA1_RS34925

4. N-[(R)-4'-Phosphopantothenoyl]-L-cysteine carboxy-lyase, EC 4.1.1.36
   H+ + (R)-4'-Phosphopantothenoyl-L-cysteine -> CO2 + Phosphopantetheine  (cytosol)
   Genes: RHA1_RS34925

5. ATP:pantetheine-4'-phosphate adenylyltransferase, EC 2.7.7.3
   ATP + Phosphopantetheine <-> PPi + Dephospho-CoA  (cytosol)
   Genes: RHA1_RS31880

6. ATP:dephospho-CoA 3'-phosphotransferase, EC 2.7.1.24
   ATP + Dephospho-CoA -> ADP + CoA + H+  (cytosol)
   Genes: RHA1_RS04690

7. (R)-4'-Phosphopantothenate:L-cysteine ligase, EC 6.3.2.5, 6.3.2.51
   ATP + L-Cysteine + 4-phosphopantothenate -> PPi + AMP + 2 H+ + (R)-4'-Phosphopantothenoyl-L-cysteine  (cytosol)
   Genes: RHA1_RS34925

8. (R)-Pantoate:NADP+ 2-oxidoreductase, EC 1.1.1.169
   NADP + Pantoate <-> NADPH + H+ + 2-Dehydropantoate  (cytosol)
   Genes: RHA1_RS31735

9. 5,10-Methylenetetrahydrofolate:3-methyl-2-oxobutanoate hydroxymethyltransferase, EC 2.1.2.11
   H2O + 3-Methyl-2-oxobutanoate + 5-10-Methylenetetrahydrofolate <-> Tetrahydrofolate + 2-Dehydropantoate  (cytosol)
   Genes: RHA1_RS05650

10. 2,3-Dihydroxy-3-methylbutanoate:NADP+ oxidoreductase (isomerizing), EC 1.1.1.86
   NADPH + H+ + ALCTT <-> NADP + 2,3-Dihydroxy-isovalerate  (cytosol)
   Genes: RHA1_RS31735

11. 2,3-Dihydroxy-3-methylbutanoate hydro-lyase, EC 4.2.1.9
   2,3-Dihydroxy-isovalerate -> H2O + 3-Methyl-2-oxobutanoate  (cytosol)
   Genes: RHA1_RS31715 and RHA1_RS24885

Genes: RHA1_RS34925, RHA1_RS31715, RHA1_RS24885, RHA1_RS04690, RHA1_RS31880, RHA1_RS06910, RHA1_RS28085, RHA1_RS21500, RHA1_RS28600, RHA1_RS31735, RHA1_RS05650